Cardiolipin Biosynthesis CL(18:2(9Z,12Z)/22:5(7Z,10Z,13Z,16Z,19Z)/22:5(7Z,10Z,13Z,16Z,19Z)/18:0) (SMP0079725, PW080741)

Organism: Bos taurus
Category: Metabolic

Steps:
1. NADH + Dihydroxyacetone phosphate + Hydrogen Ion => NAD + Glycerol 3-phosphate; catalyst: Glycerol-3-phosphate dehydrogenase [NAD(+)], cytoplasmic (GPD1)
2. Linoleoyl-CoA + Glycerol 3-phosphate => Coenzyme A + LPA(18:2(9Z,12Z)/0:0); catalyst: Dihydroxyacetone phosphate acyltransferase (GNPAT)
3. Clupanodonoyl-CoA + LPA(18:2(9Z,12Z)/0:0) => Coenzyme A + PA(18:2(9Z,12Z)/22:5(7Z,10Z,13Z,16Z,19Z)); catalyst: 1-acyl-sn-glycerol-3-phosphate acyltransferase delta (AGPAT4)
4. Transport: PA(18:2(9Z,12Z)/22:5(7Z,10Z,13Z,16Z,19Z)) [Mitochondrial Outer Membrane] => PA(18:2(9Z,12Z)/22:5(7Z,10Z,13Z,16Z,19Z)) [Mitochondrial Inner Membrane]
5. PA(18:2(9Z,12Z)/22:5(7Z,10Z,13Z,16Z,19Z)) + Cytidine triphosphate => CDP-DG(18:2(9Z,12Z)/22:5(7Z,10Z,13Z,16Z,19Z)) + Pyrophosphate; catalyst: Phosphatidate cytidylyltransferase 2 (CDS2); EC 2.7.7.41
6. CDP-DG(18:2(9Z,12Z)/22:5(7Z,10Z,13Z,16Z,19Z)) + Glycerol 3-phosphate => Cytidine monophosphate + PGP(18:2(9Z,12Z)/22:5(7Z,10Z,13Z,16Z,19Z)); catalyst: CDP-diacylglycerol--glycerol-3-phosphate 3-phosphatidyltransferase, mitochondrial (PGS1); EC 2.7.8.5
7. Water + PGP(18:2(9Z,12Z)/22:5(7Z,10Z,13Z,16Z,19Z)) => PG(18:2(9Z,12Z)/22:5(7Z,10Z,13Z,16Z,19Z)) + Phosphate; catalyst: Protein tyrosine phosphatase, mitochondrial 1 (PTPMT1)
8. CDP-DG(22:5(7Z,10Z,13Z,16Z,19Z)/18:0) + PG(18:2(9Z,12Z)/22:5(7Z,10Z,13Z,16Z,19Z)) => Cytidine monophosphate + CL(18:2(9Z,12Z)/22:5(7Z,10Z,13Z,16Z,19Z)/22:5(7Z,10Z,13Z,16Z,19Z)/18:0); catalyst: CRLS1 protein (CRLS1)

Linked pathways:
Glycolysis via Dihydroxyacetone phosphate

Proteins:
Glycerol-3-phosphate dehydrogenase [NAD(+)], cytoplasmic (GPD1, Q5EA88); Phosphatidate cytidylyltransferase 2 (CDS2, A0JNC1); Dihydroxyacetone phosphate acyltransferase (GNPAT, A4IF87); CDP-diacylglycerol--glycerol-3-phosphate 3-phosphatidyltransferase, mitochondrial (PGS1, Q2KJ28); CRLS1 protein (CRLS1, A5PJS7); Protein tyrosine phosphatase, mitochondrial 1 (PTPMT1, Q2NKZ7); 1-acyl-sn-glycerol-3-phosphate acyltransferase delta (AGPAT4, Q5E9R2)

Metabolites:
CDP-DG(18:2(9Z,12Z)/22:5(7Z,10Z,13Z,16Z,19Z)); CDP-DG(22:5(7Z,10Z,13Z,16Z,19Z)/18:0); CL(18:2(9Z,12Z)/22:5(7Z,10Z,13Z,16Z,19Z)/22:5(7Z,10Z,13Z,16Z,19Z)/18:0); Clupanodonoyl-CoA; Coenzyme A; Cytidine monophosphate; Cytidine triphosphate; Dihydroxyacetone phosphate; Glycerol 3-phosphate; Hydrogen Ion; LPA(18:2(9Z,12Z)/0:0); Linoleoyl-CoA; NAD; NADH; PA(18:2(9Z,12Z)/22:5(7Z,10Z,13Z,16Z,19Z)); PG(18:2(9Z,12Z)/22:5(7Z,10Z,13Z,16Z,19Z)); PGP(18:2(9Z,12Z)/22:5(7Z,10Z,13Z,16Z,19Z)); Phosphate; Pyrophosphate; Water

Summary:
Cardiolipin (CL) is an important component of the inner mitochondrial membrane where it constitutes about 20% of the total lipid composition. It is essential for the optimal function of numerous enzymes that are involved in mitochondrial energy metabolism. (Wikipedia) Cardiolipin biosynthesis occurs mainly in the mitochondria, but there also exists an alternative synthesis route for CDP-diacylglycerol that takes place in the endoplasmic reticulum. This second route may supplement this pathway. All membrane-localized enzymes are coloured dark green in the image. First, dihydroxyacetone phosphate (or glycerone phosphate) from glycolysis is used by the cytosolic enzyme glycerol-3-phosphate dehydrogenase [NAD(+)] to synthesize sn-glycerol 3-phosphate. Second, the mitochondrial outer membrane enzyme glycerol-3-phosphate acyltransferase esterifies an acyl-group to the sn-1 position of sn-glycerol 3-phosphate to form 1-acyl-sn-glycerol 3-phosphate (lysophosphatidic acid or LPA). Third, the enzyme 1-acyl-sn-glycerol-3-phosphate acyltransferase converts LPA into phosphatidic acid (PA or 1,2-diacyl-sn-glycerol 3-phosphate) by esterifying an acyl-group to the sn-2 position of the glycerol backbone. PA is then transferred to the inner mitochondrial membrane to continue cardiolipin synthesis. Fourth, magnesium-dependent phosphatidate cytidylyltransferase catalyzes the conversion of PA into CDP-diacylglycerol. Fifth, CDP-diacylglycerol--glycerol-3-phosphate 3-phosphatidyltransferase synthesizes phosphatidylglycerophosphate (PGP). Sixth, phosphatidylglycerophosphatase and protein-tyrosine phosphatase dephosphorylates PGP to form phosphatidylglycerol (PG). Last, cardiolipin synthase catalyzes the synthesis of cardiolipin by transferring a phosphatidyl group from a second CDP-diacylglycerol to PG. It requires a divalent metal cation cofactor.